One subsystem of AGORA2 Streptococcus sp HPH0090, a genome-scale metabolic model of Streptococcus sp HPH0090, version 2.01: 6 reactions and 5 genes.

- L-alanine + H2O + NAD+ <=> H+ + NADH + Ammonium + Pyruvate in the cytosol. Alanine dehydrogenase (EC 1.4.1.1), encoded by HMPREF1481_RS03570.
- L-alanine <=> D-alanine in the cytosol. Alanine Racemase (EC 5.1.1.1), encoded by HMPREF1481_RS08255.
- 2 D-alanine + ATP => ADP + D-Alanyl-D-alanine + H+ + phosphate in the cytosol. D-alanine--D-alanine ligase (EC 6.3.2.4), no gene assigned.
- L-aspartate + ATP + Ammonium => AMP + L-asparagine + H+ + Diphosphate in the cytosol. asparagine synthetase (EC 6.3.1.1), encoded by HMPREF1481_RS07415.
- L-asparagine + H2O => L-aspartate + Ammonium in the cytosol. L-Asparagine Amidohydrolase / Cyanoamino Acid Metabolism / Nitrogen Metabolism Ec:3.5.1.1 Ec:3.5.1.38, encoded by HMPREF1481_RS07235.
- 2-Oxoglutarate + L-aspartate <=> L-glutamate + Oxaloacetate in the cytosol. Aspartate Transaminase (EC 2.6.1.1), encoded by HMPREF1481_RS06410.

Genes: HMPREF1481_RS03570, HMPREF1481_RS08255, HMPREF1481_RS07415, HMPREF1481_RS06410, HMPREF1481_RS07235

Subsystem: Alanine and aspartate metabolism